EMBL GEMs Massilibacterium senegalense mt8: Phosphate and sulfur
Organism: Massilibacterium senegalense mt8
3 reactions and 1 gene.
The model file names no subsystems; reactions are grouped by the subsystem or pathway that their identifiers have in BiGG, VMH, KEGG or MetaCyc, so a group may be only a fragment of its pathway.

reaction | equation | compartment | EC | gene rule | PMID
FmnRD dependent monooxygenase  methanesulfonate | Methanesulfonate + O2 + Flavin mononucleotide reduced => Formaldehyde + FMN + H+ + H2O + Sulfite | cytosol | - | WP_062197381.1 | -
FMN dependent monooxygenase  hexanesulfonate | O2 + Flavin mononucleotide reduced + Hexanesulfonate => FMN + H+ + H2O + Sulfite + Hexanal | cytosol | - | WP_062197381.1 | -
FMN dependent monooxygenase  taurine | O2 + Taurine + Flavin mononucleotide reduced => FMN + H+ + H2O + Sulfite + Aminoacetaldehyde | cytosol | - | WP_062197381.1 | -